One subsystem of AGORA2 Ureaplasma urealyticum serovar 4 str ATCC 27816, a genome-scale metabolic model of Ureaplasma urealyticum serovar 4 str ATCC 27816, version 2.01: 10 reactions and 9 genes.

- ATP + NAD+ → ADP + H+ + NADP+ in the cytosol. NAD Kinase (EC 2.7.1.23), encoded by UUR4_RS00285. Rhea 18632; KEGG R00104; MetaNetX MNXR101882.
- dTTP + NAD+ → dTDP + H+ + NADP+ in the cytosol. NAD kinase (dTTP) (EC 2.7.1.23), encoded by UUR4_RS00285. MetaNetX MNXR94325.
- ATP + H+ + NMN → NAD+ + Diphosphate in the cytosol. nicotinamide-nucleotide adenylyltransferase (EC 2.7.7.1, 2.7.7.18), encoded by WP_004025558.1 or UUR4_RS02855. Rhea 21363; KEGG R00137; MetaNetX MNXR95841.
- ADP + H+ + NMN → ATP + N-Ribosylnicotinamide in the cytosol. NMN phosphatase (EC 3.1.3.2), encoded by UUR4_RS02675. MetaNetX MNXR4644.
- phosphate + N-Ribosylnicotinamide ⇌ H+ + Nicotinamide + alpha-D-Ribose 1-phosphate in the cytosol. Purine-Nucleoside Phosphorylase (EC 2.4.2.-, 2.4.2.1), encoded by UUR4_RS02265 or WP_004026174.1. KEGG R02294; MetaNetX MNXR103048.
- H+ + Nicotinate + alpha-D-Ribose 1-phosphate ⇌ Nicotinate D-ribonucleoside + phosphate in the cytosol. nucleotide phosphatase (EC 2.4.2.1), encoded by UUR4_RS02265 or WP_004026174.1. MetaNetX MNXR3856.
- ATP + Deamino-NAD+ + Ammonium → AMP + H+ + NAD+ + Diphosphate in the cytosol. NAD synthase (nh3) (EC 6.3.1.5, 6.3.5.1), encoded by UUR4_RS02900. Rhea 21191; KEGG R00189; MetaNetX MNXR101897.
- H+ + Nicotinate + 5-Phospho-alpha-D-ribose 1-diphosphate → Nicotinate D-ribonucleotide + Diphosphate in the cytosol. NAPRTase (EC 2.4.2.11), encoded by WP_004026503.1 or UUR4_RS02240. MetaNetX MNXR101910.
- ATP + H+ + Nicotinate D-ribonucleotide → Deamino-NAD+ + Diphosphate in the cytosol. Nicotinate-Nucleotide Adenylyltransferase (EC 2.7.7.1, 2.7.7.18), encoded by (WP_004025558.1 or UUR4_RS02855) or (UUR4_RS02855 or WP_004025558.1). Rhea 22863; KEGG R03005; MetaNetX MNXR101978.
- 5,6-Dimethylbenzimidazole + Nicotinate D-ribonucleotide → N1-(5-Phospho-alpha-D-ribosyl)-5,6-dimethylbenzimidazole + H+ + Nicotinate in the cytosol. Nicotinate-nucleotide dimethylbenzimidazole phosphoribosyltransferase (EC 2.4.2.21), no gene assigned. MetaNetX MNXR3837.

Subsystem: NAD metabolism